Path2Models BMID000000141788: Pyrimidine metabolism
Organism: Mycoplasma agalactiae
36 reactions and 31 genes.
The model assigns no subsystems; reactions are grouped by the KEGG pathway of their KEGG reaction, so a group may be only a fragment of its pathway. Arrows are two-way because the pipeline did not curate directions.

reaction | equation | compartment | EC | gene rule | PMID
MNXR56029_i: ATP:UMP phosphotransferase | UDP + ADP ⇌ ATP + UMP(2-) | intracellular | 2.7.4.14, 2.7.4.22, 2.7.4.25, 2.7.4.4 | MAGa0470 or MAGa8380 or MetaCyc_GC0J_47_MONOMER or MetaCyc_GC0J_839_MONOMER | -
MNXR56037_i: UMP:diphosphate phospho-alpha-D-ribosyltransferase | uracil + 5-phosphoribosyl diphosphate ⇌ diphosphate(3-) + UMP(2-) | intracellular | 2.4.2.9 | MAGa4120 or MetaCyc_GC0J_412_MONOMER | -
MNXR59158_i: UTP:RNA uridylyltransferase | diphosphate(3-) + A 3'-phosphopolynucleotide ⇌ UTP (3-) + A 3'-phosphopolynucleotide | intracellular | 2.7.7.48, 2.7.7.52, 2.7.7.6 | MAGa5690 or MAGa6840 or MAGa6850 | -
MNXR59157_i: CTP:RNA cytidylyltransferase (DNA-directed) | A 3'-phosphopolynucleotide + CTP(3-) ⇌ diphosphate(3-) + A 3'-phosphopolynucleotide | intracellular | 2.7.7.48, 2.7.7.6 | MAGa5690 or MAGa6840 or MAGa6850 | -
MNXR14584_i: Deoxycytidine triphosphate:DNA deoxynucleotidyltransferase (DNA-directed) | diphosphate(3-) + DNA ⇌ dCTP(3-) + DNA | intracellular | 2.7.7.7 | MAGa0020 or MAGa0680 or MAGa1660 or MAGa1670 or MAGa4760 or MAGa7800 or MAGa7840 | -
MNXR14585_i: deoxythymidine triphosphate:DNA deoxynucleotidyltransferase (DNA-directed) | diphosphate(3-) + DNA ⇌ dTTP(3-) + DNA | intracellular | 2.7.7.7 | MAGa0020 or MAGa0680 or MAGa1660 or MAGa1670 or MAGa4760 or MAGa7800 or MAGa7840 | -
MNXR1317_i: UTP:ammonia ligase (ADP-forming) | 2 H(+) + CTP(3-) + ADP + phosphate ⇌ UTP (3-) + NH4(+) + ATP | intracellular | 6.3.4.2 | MAGa2300 | -
MNXR1374_i: Cytidine aminohydrolase | H(+) + H2O + cytidine ⇌ NH4(+) + uridine | intracellular | 3.5.4.5 | MAGa1220 or MetaCyc_GC0J_122_MONOMER | -
MNXR1478_i: Deoxycytidine aminohydrolase | H(+) + H2O + 2'-deoxycytidine ⇌ NH4(+) + 2'-deoxyuridine | intracellular | 3.5.4.14, 3.5.4.5 | MAGa1220 | -
MNXR1812_i: ATP:deoxyuridine 5'-phosphotransferase | H(+) + dUMP + ADP ⇌ ATP + 2'-deoxyuridine | intracellular | 2.7.1.21, 2.7.1.76 | MAGa8000 or MetaCyc_GC0J_801_MONOMER | -
MNXR1813_i: deoxyuridine:orthophosphate 2-deoxy-D-ribosyltransferase | 2'-deoxyuridine + phosphate ⇌ uracil + 2-deoxy-alpha-D-ribose 1-phosphate(2-) | intracellular | 2.4.2.1, 2.4.2.2, 2.4.2.23, 2.4.2.4 | MAGa4420 or MAGa5590 or MetaCyc_GC0J_561_MONOMER | -
MNXR5093_i: thymidine:phosphate deoxy-alpha-D-ribosyltransferase | thymidine + phosphate ⇌ thymine + 2-deoxy-alpha-D-ribose 1-phosphate(2-) | intracellular | 2.4.2.2, 2.4.2.4 | MetaCyc_GC0J_561_MONOMER | -
MNXR56054_i: uracil hydro-lyase (adding D-ribose 5-phosphate;pseudouridine-5'-phosphate-forming) | H2O + pseudouridine 5'-phosphate(2-) ⇌ uracil + D-ribose 5-phosphate | intracellular | 3.2.-.-, 4.2.1.70 | MAGa0260 | -
MNXR1306_i: Cytosine aminohydrolase | H(+) + H2O + cytosine ⇌ NH4(+) + uracil | intracellular | 3.5.4.1 | - | -
MNXR4548_i: Uridine:phosphate alpha-D-ribosyltransferase | uridine + phosphate ⇌ uracil + alpha-D-ribose 1-phosphate(2-) | intracellular | 2.4.2.2, 2.4.2.3 | - | -
MNXR4547_i: Cytidine:orthophosphate alpha-D-ribosyltransferase | cytidine + phosphate ⇌ alpha-D-ribose 1-phosphate(2-) + cytosine | intracellular | 2.4.2.2 | MAGa5600 | -
MNXR57736_i: Cytidine ribohydrolase | H2O + cytidine ⇌ beta-D-ribose + cytosine | intracellular | 3.2.2.1, 3.2.2.3, 3.2.2.8 | MAGa5600 | -
MNXR56043_i: GTP:uridine 5'-phosphotransferase | H(+) + uridine + GTP ⇌ H(+) + GDP(2-) + UMP(2-) | intracellular | 2.7.1.48 | - | -
MNXR55181_i: GTP:cytidine 5'-phosphotransferase | H(+) + cytidine + GTP ⇌ H(+) + GDP(2-) + CMP | intracellular | 2.7.1.-, 2.7.1.48 | - | -
MNXR5306_i: ATP:uridine 5'-phosphotransferase | H(+) + ADP + UMP(2-) ⇌ uridine + ATP | intracellular | 2.7.1.48 | - | -
MNXR55754_i: UDP phosphohydrolase | UDP + H2O ⇌ H(+) + UMP(2-) + phosphate | intracellular | 3.1.3.31, 3.6.1.15, 3.6.1.22, 3.6.1.42, 3.6.1.5, 3.6.1.6, 3.6.1.9, 3.6.4.9 | - | -
MNXR32700_i: UTP:L-glutamine amido-ligase (ADP-forming) | 2 H(+) + CTP(3-) + ADP + L-glutamate + phosphate ⇌ UTP (3-) + H2O + ATP + L-glutamine zwitterion | intracellular | 6.3.4.2 | MAGa2300 or MetaCyc_GC0J_231_MONOMER | -
MNXR55756_i: UTP phosphohydrolase | H(+) + H(+) + UDP + phosphate ⇌ UTP (3-) + H2O | intracellular | 3.1.3.31, 3.1.3.8, 3.6.1.15, 3.6.1.28, 3.6.1.3, 3.6.1.39, 3.6.1.5, 3.6.1.6, 3.6.1.9, 3.6.3.44, 3.6.4.1, 3.6.4.12, 3.6.4.13, 3.6.4.2, 3.6.4.8, 3.6.4.9 | - | -
MNXR55759_i: ATP:UDP phosphotransferase | H(+) + UDP + ATP ⇌ UTP (3-) + ADP | intracellular | 2.7.4.6 | - | -
MNXR5117_i: NADPH:oxidized-thioredoxin oxidoreductase | H(+) + thioredoxin disulfide + NADPH ⇌ thioredoxin + NADP(+) | intracellular | 1.6.4.5, 1.8.1.9 | MAGa0980 or MetaCyc_GC0J_98_MONOMER | -
MNXR55188_i: ATP:dCMP phosphotransferase | dCDP + ADP ⇌ dCMP(2-) + ATP | intracellular | 2.7.4.14, 2.7.4.25, 2.7.4.- | MAGa8380 or MetaCyc_GC0J_839_MONOMER | -
MNXR55753_i: dCDP nucleotidohydrolase | H2O + dCDP ⇌ H(+) + dCMP(2-) + phosphate | intracellular | 3.6.1.12, 3.6.1.15, 3.6.1.19, 3.6.1.6, 3.6.1.9 | MAGa8380 | -
MNXR56041_i: ATP:dUMP phosphotransferase | dUDP + ADP ⇌ dUMP + ATP | intracellular | 2.7.4.14, 2.7.4.22, 2.7.4.25, 2.7.4.4, 2.7.4.9, 2.7.4.- | MAGa7810 | -
MNXR5095_i: 5,10-Methylenetetrahydrofolate:dUMP C-methyltransferase | (6R)-5,10-methylenetetrahydrofolate + dUMP ⇌ dTMP + dihydrofolate(2-) | intracellular | 2.1.1.45 | - | -
MNXR55303_i: ATP:dTMP phosphotransferase | dTDP + ADP ⇌ dTMP + ATP | intracellular | 2.7.4.12, 2.7.4.9 | MAGa7810 or MetaCyc_GC0J_782_MONOMER | -
MNXR5091_i: ATP:thymidine 5'-phosphotransferase | H(+) + dTMP + ADP ⇌ ATP + thymidine | intracellular | 2.7.1.21 | MAGa8000 or MetaCyc_GC0J_801_MONOMER | -
MNXR1376_i: ATP:cytidine 5'-phosphotransferase | H(+) + CMP + ADP ⇌ ATP + cytidine | intracellular | 2.7.1.-, 2.7.1.48, 2.7.1.76 | - | -
MNXR55182_i: ATP:CMP phosphotransferase | CDP + ADP ⇌ ATP + CMP | intracellular | 2.7.4.14, 2.7.4.25, 2.7.4.3 | MAGa8380 or MetaCyc_GC0J_839_MONOMER | -
MNXR55760_i: ATP:CDP phosphotransferase | H(+) + CDP + ATP ⇌ CTP(3-) + ADP | intracellular | 2.7.4.3, 2.7.4.6 | - | -
MNXR55788_i: CTP phosphohydrolase | H2O + CTP(3-) ⇌ H(+) + CDP + phosphate | intracellular | 3.1.3.2, 3.1.3.8, 3.1.4.16, 3.1.4.37, 3.6.1.15, 3.6.1.28, 3.6.1.3, 3.6.1.5, 3.6.1.6, 3.6.1.9, 3.6.3.44, 3.6.4.1, 3.6.4.12, 3.6.4.13, 3.6.4.2, 3.6.4.8, 3.6.4.9 | - | -
MNXR59079_i: CDP phosphohydrolase | H2O + CDP ⇌ H(+) + CMP + phosphate | intracellular | 3.1.3.2, 3.1.3.31, 3.1.4.16, 3.1.4.37, 3.6.1.15, 3.6.1.5, 3.6.1.6, 3.6.1.9, 3.6.4.9 | - | -

Genes: MAGa0470, MAGa8380, MetaCyc_GC0J_47_MONOMER, MetaCyc_GC0J_839_MONOMER, MAGa5690, MAGa6840, MAGa6850, MAGa2300, MetaCyc_GC0J_231_MONOMER, MAGa4120, MetaCyc_GC0J_412_MONOMER, MAGa1220, MetaCyc_GC0J_122_MONOMER, MAGa5600, MAGa0980, MetaCyc_GC0J_98_MONOMER, MAGa0020, MAGa0680, MAGa1660, MAGa1670, MAGa4760, MAGa7800, MAGa7840, MAGa7810, MAGa8000, MetaCyc_GC0J_801_MONOMER, MAGa4420, MAGa5590, MetaCyc_GC0J_561_MONOMER, MetaCyc_GC0J_782_MONOMER, MAGa0260